Valine, leucine, and isoleucine metabolism in Aeromonas hydrophila SNUFPC A8
Subsystem of AGORA2 Aeromonas hydrophila SNUFPC A8, a genome-scale metabolic model of Aeromonas hydrophila SNUFPC A8, version 2.01. It holds 45 reactions and 58 genes.

1. (S)-2-methylbutanoyl-CoA:enzyme N6-(dihydrolipoyl)lysine S-(2-methylbutanoyl)transferase, EC 2.3.1.168
   2-methylbutanoyl-CoA(4-) + dihydrolipoamide <-> S-(2-Methylbutanoyl)-dihydrolipoamide + Coenzyme A  (cytosol)
   Genes: AH8_RS0116865
   MetaNetX MNXR80058

2. 3-methylbutanoyl-CoA:enzyme N6-(dihydrolipoyl)lysine, EC 2.3.1.168
   dihydrolipoamide + Isovaleryl-CoA <-> S-(2-Methylbutanoyl)-dihydrolipoamide + Coenzyme A  (cytosol)
   Genes: AH8_RS0116865
   MetaNetX MNXR80105

3. LPAMMBT2, EC 1.2.4.4
   2-Methyl-1-hydroxybutyl-TPP + lipoamide <-> S-(2-Methylbutanoyl)-dihydrolipoamide + Thiamine diphosphate  (cytosol)
   Genes: (AH8_RS0116860 or AH8_RS0116855) and AH8_RS0116860
   MetaNetX MNXR80309

4. Branched-chain alpha-keto acid dehydrogenase, E1 component, beta subunit (EC 1.2.4.4)
   3-methyl-2-oxobutanoate + proton + Thiamine diphosphate -> 2-Methyl-1-hydroxypropyl-TPP + Carbon dioxide  (cytosol)
   Genes: AH8_RS0116860 and (AH8_RS0116860 or AH8_RS0116855)
   MetaNetX MNXR75110

5. LPAMMPT, EC 1.2.4.4
   2-Methyl-1-hydroxypropyl-TPP + lipoamide <-> S-(2-Methylpropanoyl)-dihydrolipoamide + Thiamine diphosphate  (cytosol)
   Genes: (AH8_RS0116855 or AH8_RS0116860) and AH8_RS0116860
   MetaNetX MNXR80306

6. 2-methylpropanoyl-coa[c]:enzyme N6-(dihydrolipoyl)lysine, EC 2.3.1.168
   dihydrolipoamide + isobutyryl-CoA(4-) <-> S-(2-Methylpropanoyl)-dihydrolipoamide + Coenzyme A  (cytosol)
   Genes: AH8_RS0116865
   MetaNetX MNXR79575

7. 3 methyl 2 oxopentanoate decarboxylase, EC 1.2.4.4
   3-methyl-2-oxopentanoate + proton + Thiamine diphosphate -> 2-Methyl-1-hydroxybutyl-TPP + Carbon dioxide  (cytosol)
   Genes: AH8_RS0116860 and (AH8_RS0116860 or AH8_RS0116855)
   MetaNetX MNXR80308

8. 4-methyl-2-oxopentanoate decarboxylase, EC 1.2.4.4
   4-methyl-2-oxopentanoate + proton + Thiamine diphosphate -> 3-Methyl-1-hydroxybutyl-TPP + Carbon dioxide  (cytosol)
   Genes: (AH8_RS0116860 or AH8_RS0116855) and AH8_RS0116860
   MetaNetX MNXR75112

9. LPAMMBT, EC 1.2.4.4
   3-Methyl-1-hydroxybutyl-TPP + lipoamide <-> S-(3-Methylbutanoyl)-dihydrolipoamide + Thiamine diphosphate  (cytosol)
   Genes: (AH8_RS0116860 or AH8_RS0116855) and AH8_RS0116860
   MetaNetX MNXR80307

10. (S)-2-Aceto-2-hydroxybutanoate pyruvate-lyase (carboxylating), EC 2.2.1.6
   2-Oxobutanoate + Hydroxy ethyl Thiamin diphosphate <-> (S)-2-Aceto-2-hydroxybutanoate + Thiamine diphosphate  (cytosol)
   Genes: 1232673.3.2303_6.peg or 1232673.3.2304_7.peg or 1232673.3.3157_6.peg or 1232673.3.3159_7.peg
   MetaNetX MNXR79679

11. (S)-2-Aceto-2-hydroxybutanoate isomerase, EC 1.1.1.86, 5.4.99.3
   (S)-2-Aceto-2-hydroxybutanoate <-> (R)-3-Hydroxy-3-methyl-2-oxopentanoate  (cytosol)
   Genes: (WP_017411124.1 or AH8_RS0122035) or (WP_017411124.1 or AH8_RS0122035)
   MetaNetX MNXR76597

12. (R)-2,3-Dihydroxy-3-methylpentanoate:NADP+ oxidoreductase, EC 1.1.1.86
   (R)-2,3-Dihydroxy-3-methylpentanoate + Nicotinamide adenine dinucleotide phosphate <-> (R)-3-Hydroxy-3-methyl-2-oxopentanoate + proton + Nicotinamide adenine dinucleotide phosphate - reduced  (cytosol)
   Genes: (AH8_RS0122035 or WP_017411124.1) or (WP_017411124.1 or AH8_RS0122035)
   MetaNetX MNXR83171

13. ketol-acid reductoisomerase (2-Acetolactate), EC 1.1.1.86
   (S)-2-Aceto-2-hydroxybutanoate + proton + Nicotinamide adenine dinucleotide phosphate - reduced <-> (R)-2,3-Dihydroxy-3-methylpentanoate + Nicotinamide adenine dinucleotide phosphate  (cytosol)
   Genes: 1232673.3.4315.peg

14. Dihydroxy-acid dehydratase (2,3-dihydroxy-3-methylpentanoate), EC 4.2.1.9
   (R)-2,3-Dihydroxy-3-methylpentanoate -> 3-methyl-2-oxopentanoate + Water  (cytosol)
   Genes: 1232673.3.2306.peg
   MetaNetX MNXR79704

15. Isoleucine Transaminase, EC 2.6.1.42
   2-Oxoglutarate + L-isoleucine <-> 3-methyl-2-oxopentanoate + L-glutamate  (cytosol)
   Genes: 1232673.3.2305_18.peg
   Rhea 24804; KEGG R02199; MetaNetX MNXR96228

16. Leucine Transaminase, EC 2.6.1.42, 2.6.1.6, 2.6.1.67
   2-Oxoglutarate + L-leucine <-> 4-methyl-2-oxopentanoate + L-glutamate  (cytosol)
   Genes: 1232673.3.2305_18.peg
   Rhea 18324; KEGG R01090; MetaNetX MNXR96229

17. Valine Transaminase, EC 2.6.1.42, 2.6.1.6
   2-Oxoglutarate + L-valine <-> 3-methyl-2-oxobutanoate + L-glutamate  (cytosol)
   Genes: 1232673.3.2305_18.peg
   KEGG R01214; MetaNetX MNXR96230

18. 3-methyl-2-oxobutanoate synthase, EC 2.3.3.13, 4.1.3.12
   3-Carboxy-3-hydroxy-4-methylpentanoate + Coenzyme A + proton <-> 3-methyl-2-oxobutanoate + Acetyl-CoA + Water  (cytosol)
   Genes: 1232673.3.3152.peg or 1232673.3.4025.peg
   MetaNetX MNXR3135

19. Valine-pyruvate aminotransferase, reversible, EC 2.6.1.66
   Pyruvate + L-valine <-> 3-methyl-2-oxobutanoate + L-alanine  (cytosol)
   Genes: 1232673.3.3458.peg
   MetaNetX MNXR5342

20. pyruvatethiamin diphosphate acetaldehydetransferase, EC 2.2.1.6
   proton + Pyruvate + Thiamine diphosphate -> Carbon dioxide + Hydroxy ethyl Thiamin diphosphate  (cytosol)
   Genes: ((AH8_RS0116050 or AH8_RS0111785 or WP_011704829.1) and (AH8_RS0111780 or AH8_RS0116040)) or AH8_RS0104390 or AH8_RS0109985 or (WP_017409692.1 or WP_017409087.1 or WP_017408631.1)
   MetaNetX MNXR73600

21. 2-Acetolactate pyruvate-lyase (carboxylating), EC 2.2.1.6
   (S)-2-Acetolactate + Thiamine diphosphate <-> Hydroxy ethyl Thiamin diphosphate + Pyruvate  (cytosol)
   Genes: 1232673.3.2303_6.peg or 1232673.3.2304_7.peg or 1232673.3.3157_6.peg or 1232673.3.3159_7.peg
   MetaNetX MNXR70454

22. acetolactate synthase, EC 2.2.1.6
   proton + 2 Pyruvate -> (S)-2-Acetolactate + Carbon dioxide  (cytosol)
   Genes: WP_017408631.1 or WP_017409692.1 or WP_017409087.1
   MetaNetX MNXR68259

23. (S)-2-Acetolactate isomerase, EC 5.4.99.3, 1.1.1.86
   (S)-2-Acetolactate <-> 2-Oxo-3-hydroxyisovalerate  (cytosol)
   Genes: 1232673.3.4315.peg
   MetaNetX MNXR74397

24. ketol-acid reductoisomerase (2,3-dihydroxy-3-methylbutanoate), EC 1.1.1.86
   (R)-2,3-Dihydroxy-3-methylbutanoate + Nicotinamide adenine dinucleotide phosphate <-> 2-Oxo-3-hydroxyisovalerate + proton + Nicotinamide adenine dinucleotide phosphate - reduced  (cytosol)
   Genes: 1232673.3.4315.peg
   MetaNetX MNXR74267

25. ketol-acid reductoisomerase (2,3-dihydroxy-3-methylbutanoate), EC 1.1.1.86
   (R)-2,3-Dihydroxy-3-methylbutanoate + Nicotinamide adenine dinucleotide phosphate <-> (S)-2-Acetolactate + proton + Nicotinamide adenine dinucleotide phosphate - reduced  (cytosol)
   Genes: 1232673.3.4315.peg
   MetaNetX MNXR69294

26. Lipoamide synthase, EC 1.2.4.1
   S-Acetyldihydrolipoamide + Thiamine diphosphate -> Hydroxy ethyl Thiamin diphosphate + lipoamide  (cytosol)
   Genes: AH8_RS0109985
   MetaNetX MNXR79609

27. (S)-2-methylbutanoyl-coa[c]:acceptor 2,3-oxidoreductase, EC 1.3.8.1, 1.3.8.7, 1.3.99.12
   2-methylbutanoyl-CoA(4-) + Flavin adenine dinucleotide oxidized <-> 2-methylcrotonoyl-CoA(4-) + Flavin adenine dinucleotide reduced  (cytosol)
   Genes: AH8_RS0101885
   MetaNetX MNXR81481

28. (S)-2-methylbutanoyl-CoA:oxygen 2,3-oxidoreductase, EC 1.3.8.1
   2 2-methylbutanoyl-CoA(4-) + O2 -> 2 2-methylcrotonoyl-CoA(4-) + 2 Water  (cytosol)
   Genes: AH8_RS0117055 or AH8_RS0103115
   MetaNetX MNXR79601

29. 3-Methylbutanoyl-CoA:(acceptor) 2,3-oxidoreductase, EC 1.3.8.4
   Flavin adenine dinucleotide oxidized + Isovaleryl-CoA <-> 3-methylbut-2-enoyl-CoA(4-) + Flavin adenine dinucleotide reduced  (cytosol)
   Genes: AH8_RS0101875 or WP_017408252.1 or WP_017408558.1
   MetaNetX MNXR81484

30. Methylcrotonyl-CoA carboxylase, EC 6.4.1.4
   3-methylbut-2-enoyl-CoA(4-) + ATP + Bicarbonate <-> trans-3-methylglutaconyl-CoA(5-) + ADP + proton + hydrogenphosphate  (cytosol)
   Genes: AH8_RS0101860 or (unknown gene and AH8_RS0101870)
   MetaNetX MNXR3438

31. (S)-3-Hydroxy-3-methylglutaryl-CoA hydro-lyase, EC 4.2.1.18
   Hydroxymethylglutaryl-CoA <-> trans-3-methylglutaconyl-CoA(5-) + Water  (cytosol)
   Genes: AH8_RS0101865 or AH8_RS0101865
   MetaNetX MNXR3519

32. L-2-aminohexanedioate:L-cysteine:L-valine ligase (AMP-forming, valine-inverting)
   L-2-aminoadipate(1-) + 3 ATP + L-cysteine + Water + L-valine <-> 3 AMP + delta(L-2-Aminoadipyl)-L-cysteinyl-D-valine + 3 proton + 3 Diphosphate  (cytosol)
   Genes: WP_017409164.1

33. (2S)-alpha-Leucine 2,3-aminomutase
   L-leucine <-> (3R)-beta-Leucine  (cytosol)
   Genes: AH8_RS0106240 or WP_017408195.1 or WP_017408920.1

34. dihydroxy-acid dehydratase (2,3-dihydroxy-3-methylbutanoate), EC 4.2.1.9
   (R)-2,3-Dihydroxy-3-methylbutanoate -> 3-methyl-2-oxobutanoate + Water  (cytosol)
   Genes: 1232673.3.2306.peg
   MetaNetX MNXR68691

35. 3 hydroxyisobutyrate dehydrogenase, EC 1.1.1.31
   3-hydroxy-2-methylpropanoate + Nicotinamide adenine dinucleotide -> 2-methyl-3-oxopropanoate + proton + Nicotinamide adenine dinucleotide - reduced  (cytosol)
   Genes: (AH8_RS0101900 or WP_017408257.1) or (AH8_RS0102390 or AH8_RS0120300) or (WP_017408257.1 or AH8_RS0101900)
   MetaNetX MNXR2960

36. methylmalonate-semialdehyde dehydrogenase, EC 1.2.1.27
   2-methyl-3-oxopropanoate + Coenzyme A + Nicotinamide adenine dinucleotide -> Carbon dioxide + Nicotinamide adenine dinucleotide - reduced + Propanoyl-CoA  (cytosol)
   Genes: AH8_RS0118095 or AH8_RS0101880
   MetaNetX MNXR3609

37. 2-Methylpropanoyl-coa[c]:(acceptor) 2,3-oxidoreductase, EC 1.3.8.1, 1.3.8.7, 1.3.99.12
   Flavin adenine dinucleotide oxidized + isobutyryl-CoA(4-) <-> 2-Methylprop-2-enoyl-CoA + Flavin adenine dinucleotide reduced  (cytosol)
   Genes: AH8_RS0101885
   MetaNetX MNXR81485

38. (2R,3S)-3-methylmalate:NAD+ oxidoreductase
   D-erythro-3-Methylmalate + Nicotinamide adenine dinucleotide -> 2-Oxobutanoate + Carbon dioxide + Nicotinamide adenine dinucleotide - reduced  (cytosol)
   Genes: 1232673.3.3151.peg

39. 3-isopropylmalate dehydrogenase (EC 1.1.1.85)
   3-Carboxy-2-hydroxy-4-methylpentanoate + Nicotinamide adenine dinucleotide <-> 3-Carboxy-4-methyl-2-oxopentanoate + proton + Nicotinamide adenine dinucleotide - reduced  (cytosol)
   Genes: 1232673.3.3151.peg
   MetaNetX MNXR3132

40. 2-Oxo-4-methyl-3-carboxypentanoate decarboxylation, EC 1.1.1.85
   3-Carboxy-4-methyl-2-oxopentanoate + proton -> 4-methyl-2-oxopentanoate + Carbon dioxide  (cytosol)
   MetaNetX MNXR3962

41. 3-isopropylmalate dehydratase, EC 4.2.1.33
   3-Carboxy-2-hydroxy-4-methylpentanoate <-> 2-Isopropylmaleate + Water  (cytosol)
   Genes: 1232673.3.3149_16.peg or 1232673.3.3150_15.peg
   MetaNetX MNXR3134

42. 2-isopropylmalate hydratase, EC 4.2.1.33
   2-Isopropylmaleate + Water <-> 3-Carboxy-3-hydroxy-4-methylpentanoate  (cytosol)
   Genes: 1232673.3.3149_16.peg or 1232673.3.3150_15.peg
   MetaNetX MNXR3133

43. 2-Methylacetyl-CoA thiolase, EC 2.3.1.16
   2-methylacetoacetyl-CoA(4-) + Coenzyme A -> Acetyl-CoA + Propanoyl-CoA  (cytosol)
   Genes: WP_016348993.1 or AH8_RS0102385 or WP_011706012.1 or AH8_RS0120295
   MetaNetX MNXR342

44. (2R,3S)-2-methylmalyl-CoA hydro-lyase (2-methylfumaryl-CoA-forming)
   L-erythro-3-Methylmalyl-CoA <-> Water + proton + Mesaconyl-CoA  (cytosol)
   Genes: AH8_RS0101890 or AH8_RS0101790 or WP_026080502.1 or WP_017408238.1 or AH8_RS0102390 or AH8_RS0120300 or AH8_RS0122610 or WP_017409550.1 or WP_017408255.1

45. methylmalonate-semialdehyde dehydrogenase (malonic semialdehyde), EC 1.2.1.27
   Coenzyme A + 3-oxopropanoate + Nicotinamide adenine dinucleotide -> Acetyl-CoA + Carbon dioxide + Nicotinamide adenine dinucleotide - reduced  (cytosol)
   Genes: AH8_RS0118095 or AH8_RS0101880
   MetaNetX MNXR3607